One subsystem of Path2Models BMID000000141120, a genome-scale metabolic model of Roseobacter litoralis (strain ATCC 49566 / DSM 6996 / JCM 21268 / NBRC 15278 / OCh 149): 36 reactions and 109 genes.
The model assigns no subsystems; reactions are grouped by the KEGG pathway of their KEGG reaction, so a group may be only a fragment of its pathway. Arrows are two-way because the pipeline did not curate directions.

reaction | equation | compartment | EC | gene rule | PMID
D-fructose-1,6-bisphosphate D-glyceraldehyde-3-phosphate-lyase (glycerone-phosphate-forming) | D-fructofuranose 1,6-bisphosphate(4-) ⇌ D-glyceraldehyde 3-phosphate + glycerone phosphate | intracellular | 4.1.2.13 | RLO149_c000110 or RLO149_c022480 or MetaCyc_GJEH_11_MONOMER or MetaCyc_GJEH_657_MONOMER or MetaCyc_GJEH_2232_MONOMER | -
ATP:glycerone phosphotransferase | H(+) + ADP + glycerone phosphate ⇌ ATP + glycerone | intracellular | 2.7.1.29 | RLO149_c005480 or RLO149_c007340 or MetaCyc_GJEH_548_MONOMER or MetaCyc_GJEH_734_MONOMER | -
D-Fructose-1,6-bisphosphate 1-phosphohydrolase | H2O + D-fructofuranose 1,6-bisphosphate(4-) ⇌ beta-D-fructofuranose 6-phosphate(2-) + phosphate | intracellular | 3.1.3.11 | RLO149_c020160 or MetaCyc_GJEH_2002_MONOMER | -
ATP:D-fructose-6-phosphate 1-phosphotransferase | H(+) + D-fructofuranose 1,6-bisphosphate(4-) + ADP ⇌ ATP + beta-D-fructofuranose 6-phosphate(2-) | intracellular | 2.7.1.11 | RLO149_c020160 | -
3-Phosphoserine:2-oxoglutarate aminotransferase | 2-oxoglutarate + O-phospho-L-serine ⇌ 3-phospho-hydroxypyruvate + L-glutamate | intracellular | 2.6.1.52 | RLO149_c044480 or MetaCyc_GJEH_4416_MONOMER | -
3-Phospho-D-glycerate:NAD+ 2-oxidoreductase | H(+) + NADH(2-) + 3-phospho-hydroxypyruvate ⇌ 3-phospho-D-glycerate + NAD(+) | intracellular | 1.1.1.95 | RLO149_c008330 or RLO149_c044490 or MetaCyc_GJEH_4417_MONOMER | -
2-Phospho-D-glycerate 2,3-phosphomutase | 3-phospho-D-glycerate ⇌ 2-phospho-D-glycerate | intracellular | 5.4.2.1, 5.4.2.4 | RLO149_c002880 or RLO149_c016060 or RLO149_c042510 or MetaCyc_GJEH_265_MONOMER or MetaCyc_GJEH_288_MONOMER or MetaCyc_GJEH_809_MONOMER or MetaCyc_GJEH_1594_MONOMER or MetaCyc_GJEH_1654_MONOMER or MetaCyc_GJEH_2630_MONOMER or MetaCyc_GJEH_3564_MONOMER or MetaCyc_GJEH_3817_MONOMER or MetaCyc_GJEH_4221_MONOMER | -
2-phospho-D-glycerate hydro-lyase (phosphoenolpyruvate-forming) | H2O + phosphoenolpyruvate ⇌ 2-phospho-D-glycerate | intracellular | 4.2.1.11 | RLO149_c023710 or MetaCyc_GJEH_2355_MONOMER | -
ATP:(R)-glycerate 2-phosphotransferase | H(+) + 2-phospho-D-glycerate + ADP ⇌ D-glycerate + ATP | intracellular | 2.7.1.165, 2.7.1.31 | MetaCyc_GJEH_1117_MONOMER | -
D-Glycerate:NAD+ 2-oxidoreductase | H(+) + NADH(2-) + 3-hydroxypyruvate ⇌ D-glycerate + NAD(+) | intracellular | 1.1.1.26, 1.1.1.29, 1.1.1.79, 1.1.1.81 | RLO149_c011250 or RLO149_c035760 or MetaCyc_GJEH_833_MONOMER | -
(S)-malate:NAD+ oxidoreductase | H(+) + NADH(2-) + oxaloacetate ⇌ NAD(+) + (S)-malate | intracellular | 1.1.1.299, 1.1.1.37, 1.1.1.38 | RLO149_c030910 or MetaCyc_GJEH_3075_MONOMER | -
(S)-Malate:CoA ligase (ADP-forming) | CoA + ATP + (S)-malate ⇌ (S)-malyl-CoA + ADP + phosphate | intracellular | 6.2.1.9 | RLO149_c036810 or RLO149_c036820 or MetaCyc_GJEH_3658_MONOMER or MetaCyc_GJEH_3659_MONOMER | -
(3S)-3-carboxy-3-hydroxypropanoyl-CoA glyoxylate-lyase (acetyl-CoA-forming) | acetyl-CoA(4-) + glyoxylate ⇌ (S)-malyl-CoA | intracellular | 4.1.3.24 | RLO149_c036850 or RLO149_c002070 or MetaCyc_GJEH_207_MONOMER or MetaCyc_GJEH_3662_MONOMER | -
Formate:NAD+ oxidoreductase | formate + NAD(+) ⇌ NADH(2-) + CO(2) | intracellular | 1.2.1.2 | RLO149_c015390 or RLO149_c015400 or RLO149_c015410 or RLO149_c038420 or MetaCyc_GJEH_1527_MONOMER or MetaCyc_GJEH_1528_MONOMER or MetaCyc_GJEH_3816_MONOMER | -
carbon-monoxide,water:ferredoxin oxidoreductase | CO(2) + reduced ferredoxin ⇌ oxidized ferredoxin + H2O + carbon monoxide(1+) | intracellular | 1.2.7.4 | RLO149_c014540 or RLO149_c014560 or RLO149_c017450 or RLO149_c017460 or RLO149_c032240 | -
carbon monoxide dehydrogenase/acetyl-CoA synthase (CODH/ACS) | H(+) + acetyl-CoA(4-) + 5,6,7,8-tetrahydromethanopterin(3-) ⇌ CoA + 5-methyl-5,6,7,8-tetrahydromethanopterin + carbon monoxide(1+) | intracellular | 1.2.7.4, 1.2.99.2, 2.1.1.245, 2.3.1.-, 2.3.1.169 | RLO149_c014540 or RLO149_c014560 or RLO149_c017450 or RLO149_c017460 or RLO149_c032240 | -
pyruvate:ferredoxin 2-oxidoreductase (CoA-acetylating) | H(+) + CO(2) + reduced ferredoxin + acetyl-CoA(4-) ⇌ CoA + oxidized ferredoxin + pyruvate | intracellular | 1.2.7.-, 1.2.7.1 | RLO149_c007920 or RLO149_c014180 or RLO149_c014190 or RLO149_c014200 or RLO149_c014350 or RLO149_c031040 or RLO149_c032410 or RLO149_c032620 or RLO149_c032630 or RLO149_c032640 | -
ATP:pyruvate,water phosphotransferase | H2O + pyruvate + ATP ⇌ 2 H(+) + AMP + phosphoenolpyruvate + phosphate | intracellular | 2.7.9.2 | RLO149_c002130 | -
phosphate:oxaloacetate carboxy-lyase (adding phosphate;phosphoenolpyruvate-forming) | H(+) + oxaloacetate + phosphate ⇌ CO(2) + H2O + phosphoenolpyruvate | intracellular | 4.1.1.31 | RLO149_c034090 | -
sulfopyruvate carboxy-lyase | H(+) + 3-sulfonatopyruvate(2-) ⇌ CO(2) + sulfoacetaldehyde | intracellular | 4.1.1.79 | RLO149_c006320 or MetaCyc_GJEH_632_MONOMER or MetaCyc_GJEH_633_MONOMER or MetaCyc_GJEH_745_MONOMER | -
formate:NADP+ oxidoreductase | formate + NADP(+) ⇌ CO(2) + NADPH | intracellular | 1.2.1.2, 1.2.1.43 | RLO149_c015390 or RLO149_c015400 or RLO149_c015410 or RLO149_c038420 | -
S-(hydroxymethyl)glutathione dehydrogenase | H(+) + NADH(2-) + S-formylglutathionate(1-) ⇌ S-(hydroxymethyl)glutathione(1-) + NAD(+) | intracellular | 1.-.-.-, 1.1.1.284 | RLO149_c006390 or RLO149_c037730 | -
S-(hydroxymethyl)glutathione synthase | formaldehyde + glutathione ⇌ S-(hydroxymethyl)glutathione(1-) | intracellular | 4.4.1.22 | - | -
methanol:NAD+ oxidoreductase | H(+) + NADH(2-) + formaldehyde ⇌ methanol + NAD(+) | intracellular | 1.1.1.244 | RLO149_c013290 | -
Methanol:oxygen oxidereductase | hydrogen peroxide + formaldehyde ⇌ methanol + dioxygen | intracellular | 1.1.3.13 | RLO149_c013290 | -
methanol:ferricytochrome-c oxidoreductase | 2 H(+) + 2 ferrocytochrome c + formaldehyde ⇌ methanol + 2 ferricytochrome c | intracellular | 1.1.2.7 | RLO149_c013290 | -
O-phospho-L-serine phosphohydrolase | H2O + O-phospho-L-serine ⇌ L-serine + phosphate | intracellular | 3.1.3.2, 3.1.3.26, 3.1.3.3, 3.1.3.8 | RLO149_c043970 or MetaCyc_GJEH_4366_MONOMER | -
L-Serine:glyoxylate aminotransferase | L-serine + glyoxylate ⇌ glycine + 3-hydroxypyruvate | intracellular | 2.6.1.45 | RLO149_c015440 or RLO149_c029700 or RLO149_c004470 or RLO149_c036790 or MetaCyc_GJEH_1532_MONOMER | -
5,10-Methylenetetrahydrofolate:glycine hydroxymethyltransferase | (6R)-5,10-methylenetetrahydrofolate + H2O + glycine ⇌ L-serine + (6S)-5,6,7,8-tetrahydrofolate | intracellular | 2.1.2.1 | RLO149_c004470 or RLO149_c036790 or RLO149_c005760 or RLO149_c005880 or RLO149_c022350 or RLO149_c035590 or MetaCyc_GJEH_447_MONOMER or MetaCyc_GJEH_3656_MONOMER | -
5,10-methylenetetrahydromethanopterin:glycine hydroxymethyltransferase | H2O + glycine + 5,10-methylenetetrahydromethanopterin(3-) ⇌ L-serine + 5,6,7,8-tetrahydromethanopterin(3-) | intracellular | 2.1.2.-, 2.1.2.1 | RLO149_c004470 or RLO149_c036790 | -
acetyl-CoA:phosphate acetyltransferase | CoA + acetyl phosphate(2-) ⇌ acetyl-CoA(4-) + phosphate | intracellular | 2.3.1.8 | RLO149_c001850 or RLO149_c007880 or MetaCyc_GJEH_185_MONOMER or MetaCyc_GJEH_788_MONOMER | -
Acetate:CoA ligase (AMP-forming) | diphosphate(3-) + AMP + acetyl-CoA(4-) ⇌ CoA + acetate + ATP | intracellular | 6.2.1.1 | RLO149_c003120 or RLO149_c021660 or MetaCyc_GJEH_312_MONOMER or MetaCyc_GJEH_2150_MONOMER | -
ATP:acetate phosphotransferase | acetyl phosphate(2-) + ADP ⇌ acetate + ATP | intracellular | 2.7.2.1, 2.7.2.15 | RLO149_c006140 or MetaCyc_GJEH_614_MONOMER | -
S-Formylglutathione hydrolase | H2O + S-formylglutathionate(1-) ⇌ H(+) + formate + glutathione | intracellular | 3.1.2.12 | RLO149_c037720 or RLO149_c042650 or MetaCyc_GJEH_3747_MONOMER or MetaCyc_GJEH_4235_MONOMER | -
Hydrogen:Coenzyme F420 oxidoreductase | H(+) + reduced coenzyme F420 ⇌ H(+) + coenzyme gamma-F420-2(4-) + H2 | intracellular | 1.12.98.1 | RLO149_c004490 or MetaCyc_GJEH_449_MONOMER | -
Trimethylamine methyltransferase | methyl-CoM(1-) + dimethylaminium ⇌ trimethylamine + coenzyme M | intracellular | 2.1.1.247, 2.1.1.250 | RLO149_c017790 or RLO149_c020250 or RLO149_c024110 or RLO149_c034410 or RLO149_p940540 | -

Subsystem: Methane metabolism